AGORA2 Streptococcus pyogenes MGAS10394: Purine catabolism
Organism: Streptococcus pyogenes MGAS10394
8 reactions and 7 genes.

- 5-amino-1-(5-phospho-D-ribosyl)imidazole-4-carboxylate + H+ -> 5-amino-1-(5-phospho-D-ribosyl)imidazole + CO2 in the cytosol. 5aizc decarboxylase (EC 4.1.1.21), encoded by (M6_RS00555 and M6_RS00550) or M6_RS00555 or M6_RS00550. MetaNetX MNXR81638.
- H2O + IMP -> Inosine + phosphate in the cytosol. 5-Nucleotidase (IMP) (EC 3.1.3.5, 3.1.3.99), encoded by M6_RS03555. Rhea 27721; KEGG R01126; MetaNetX MNXR102030.
- Inosine + phosphate <-> Hypoxanthine + alpha-D-Ribose 1-phosphate in the cytosol. Purine-Nucleoside Phosphorylase (Inosine) (EC 2.4.2.1, 2.4.2.15), encoded by M6_RS03660 or M6_RS03655. Rhea 27649; KEGG R01863; MetaNetX MNXR103347.
- Deoxyinosine + phosphate <-> 2-Deoxy-D-ribose 1-phosphate + Hypoxanthine in the cytosol. Purine-Nucleoside Phosphorylase (Deoxyinosine) (EC 2.4.2.1, 2.4.2.4), encoded by M6_RS03660 or M6_RS03655. Rhea 27753; KEGG R02748; MetaNetX MNXR103348.
- 2-deoxyadenosine + phosphate <-> 2-Deoxy-D-ribose 1-phosphate + Adenine in the cytosol. Purine-Nucleoside Phosphorylase (Deoxyadenosine) (EC 2.4.2.1), encoded by M6_RS03660 or M6_RS03655. Rhea 27745; KEGG R02557; MetaNetX MNXR103344.
- Deoxyguanosine + phosphate <-> 2-Deoxy-D-ribose 1-phosphate + Guanine in the cytosol. Purine-Nucleoside Phosphorylase (Deoxyguanosine) (EC 2.4.2.1, 2.4.2.4), encoded by M6_RS03655 or M6_RS03660. Rhea 27741; KEGG R01969; MetaNetX MNXR103346.
- Guanosine + phosphate <-> Guanine + alpha-D-Ribose 1-phosphate in the cytosol. Purine-Nucleoside Phosphorylase (Guanosine) (EC 2.4.2.1, 2.4.2.15), encoded by M6_RS03660 or M6_RS03655. Rhea 13236; KEGG R02147; MetaNetX MNXR103345.
- 5-Phospho-alpha-D-ribose 1-diphosphate + Xanthine -> Diphosphate + Xanthosine 5-phosphate in the cytosol. xanthine phosphoribosyltransferase (EC 2.4.2.22, 2.4.2.8), encoded by M6_RS00055 or M6_RS04335. KEGG R02142; MetaNetX MNXR105243.

Genes: M6_RS00555, M6_RS00550, M6_RS03555, M6_RS03660, M6_RS03655, M6_RS00055, M6_RS04335